One subsystem of SRR9220803.asm1 (Gibbons-Lab/2021_microbiome_course_data), a genome-scale metabolic model of an organism or community that the file does not name: 4 reactions and 2 genes.
The model file names no subsystems; reactions are grouped by the subsystem or pathway that their identifiers have in BiGG, VMH, KEGG or MetaCyc, so a group may be only a fragment of its pathway.

- 4-Amino-5-hydroxymethyl-2-methylpyrimidine + CTP → 4-Amino-2-methyl-5-phosphomethylpyrimidine + CDP + H+ in the cytosol. Hydroxymethylpyrimidine kinase (CTP), encoded by k141_14_137.
- 4-Amino-5-hydroxymethyl-2-methylpyrimidine + UTP → 4-Amino-2-methyl-5-phosphomethylpyrimidine + H+ + UDP in the cytosol. Hydroxymethylpyrimidine kinase (UTP), encoded by k141_14_137.
- 4-Amino-5-hydroxymethyl-2-methylpyrimidine + GTP → 4-Amino-2-methyl-5-phosphomethylpyrimidine + GDP + H+ in the cytosol. Hydroxymethylpyrimidine kinase (GTP), encoded by k141_14_137.
- D-4'-Phosphopantothenate + CTP + L-Cysteine → N-((R)-4-Phosphopantothenoyl)-L-cysteine + CDP + H+ + Phosphate in the cytosol. Phosphopantothenate-cysteine ligase (EC 6.3.2.5), encoded by k141_15_531.

Genes: k141_14_137, k141_15_531

Subsystem: Vitamins and Cofactor Biosynthesis